One subsystem of Lactobacillus plantarum strain TIFN101 (Tjmoutinho/Lactobacillus), a genome-scale metabolic model of Lactiplantibacillus plantarum: 10 reactions and 11 genes.
The model file names no subsystems; reactions are grouped by the subsystem or pathway that their identifiers have in BiGG, VMH, KEGG or MetaCyc, so a group may be only a fragment of its pathway.

1. sn-Glycero-3-phosphocholine glycerophosphohydrolase, EC 3.1.4.2, 3.1.4.46
   H2O + Glycerophosphocholine → H+ + Glycerol-3-phosphate + Choline  (cytosol)
   Genes: 1590_._147_._peg_._107 or 1590_._147_._peg_._2827 or 1590_._147_._peg_._411

2. sn-Glycerol-3-phosphate:oxygen 2-oxidoreductase, EC 1.1.3.21
   O2 + Glycerol-3-phosphate → H2O2 + Glycerone-phosphate  (cytosol)
   Genes: 1590_._147_._peg_._2485

3. sn-Glycerol-3-phosphate:NADP+ 2-oxidoreductase, EC 1.1.1.94
   NADP + Glycerol-3-phosphate ⇌ NADPH + H+ + Glycerone-phosphate  (cytosol)
   Genes: 1590_._147_._peg_._1372 or 1590_._147_._peg_._1372

4. sn-Glycerol-3-phosphate:NAD+ 2-oxidoreductase, EC 1.1.1.8, 1.1.1.94
   NAD + Glycerol-3-phosphate ⇌ NADH + H+ + Glycerone-phosphate  (cytosol)
   Genes: 1590_._147_._peg_._1372 or 1590_._147_._peg_._1372

5. Acyl-CoA:glycerone-phosphate O-acyltransferase, EC 2.3.1.42
   Glycerone-phosphate + Acyl-CoA ⇌ CoA + Acylglycerone phosphate  (cytosol)
   Genes: 1590_._147_._peg_._2423

6. sn-Glycero-3-phosphoethanolamine glycerophosphohydrolase, EC 3.1.4.2, 3.1.4.46
   H2O + Glycerophosphoethanolamine ⇌ H+ + Glycerol-3-phosphate + Aminoethanol  (cytosol)
   Genes: 1590_._147_._peg_._107 or 1590_._147_._peg_._2827 or 1590_._147_._peg_._411

7. CTP:sn-glycerol-3-phosphate cytidylyltransferase, EC 2.7.7.39
   CTP + Glycerol-3-phosphate ⇌ PPi + CDPglycerol  (cytosol)
   Genes: 1590_._147_._peg_._2648 or 1590_._147_._peg_._768

8. ethanolamine ammonia-lyase (acetaldehyde-forming), EC 4.3.1.7
   Aminoethanol ⇌ NH3 + Acetaldehyde  (cytosol)
   Genes: 1590_._147_._peg_._2696

9. ATP:choline phosphotransferase, EC 2.7.1.32
   ATP + Choline ⇌ ADP + H+ + Phosphocholine  (cytosol)
   Genes: 1590_._147_._peg_._1302

10. CTP:ethanolamine-phosphate cytidylyltransferase, EC 2.7.7.14
   CTP + Phosphoethanolamine ⇌ PPi + CDPethanolamine  (cytosol)
   Genes: 1590_._147_._peg_._66

Subsystem: Glycerophospholipid metabolism